Glucosinolate biosynthesis in Pseudomonas luteola
Subsystem of 47886.11 (emmamglass/ProbioticsAndWomensHealth), a genome-scale metabolic model of Pseudomonas luteola. It holds 7 reactions and 2 genes.
The model file names no subsystems; reactions are grouped by the subsystem or pathway that their identifiers have in BiGG, VMH, KEGG or MetaCyc, so a group may be only a fragment of its pathway.
Gene identifiers with a prefix, such as plul:FOB45_20315, appear to be sequence matches in KEGG and can belong to other species.

- 2-Oxo acid + L-Methionine <-> 4-methylthio 2-oxobutyrate + L-Amino acid in the cytosol. L-methionine:2-oxo-acid aminotransferase (EC 2.6.1.-, 2.6.1.88), encoded by plul:FOB45_20315.
- 2-(2'-Methylthio)ethylmalate <-> 3-(2'-Methylthio)ethylmalate in the cytosol. 2-(2'-methylthio)ethylmalate hydroxymutase (EC 5.4.4.-), encoded by plul:FOB45_12265.
- 2-(7'-Methylthio)heptylmalate <-> 3-(7'-Methylthio)heptylmalate in the cytosol. 2-(3'-methylthio)heptylmalate hydroxymutase (EC 5.4.4.-), encoded by plul:FOB45_12265.
- 2-(4'-Methylthio)butylmalate <-> 3-(4'-Methylthio)butylmalate in the cytosol. 2-(3'-methylthio)butylmalate hydroxymutase (EC 5.4.4.-), encoded by plul:FOB45_12265.
- 2-(5'-Methylthio)pentylmalate <-> 3-(5'-Methylthio)pentylmalate in the cytosol. 2-(3'-methylthio)pentylmalate hydroxymutase (EC 5.4.4.-), encoded by plul:FOB45_12265.
- 2-(6'-Methylthio)hexylmalate <-> 3-(6'-Methylthio)hexylmalate in the cytosol. 2-(3'-methylthio)hexylmalate hydroxymutase (EC 5.4.4.-), encoded by plul:FOB45_12265.
- 2-(3'-Methylthio)propylmalate <-> 3-(3'-Methylthio)propylmalate in the cytosol. 2-(3'-methylthio)propylmalate hydroxymutase (EC 5.4.4.-), encoded by plul:FOB45_12265.

Genes: plul:FOB45_20315, plul:FOB45_12265